Pathway: Biosynthesis of secondary metabolites - Echinicola marina (part 1 of 2)
KEGG pathway emai01110
Organism: Echinicola marina (Prokaryotes > Bacteria > Bacteroidota > Echinicola)
The steps and any description are KEGG's general ones. This genome's genes are matched to them by orthology.
Class: Pathway map

## Valine/isoleucine biosynthesis, pyruvate => valine / 2-oxobutanoate => isoleucine (module M00019, complete in this genome)
(1) Pyruvate <=> (S)-2-Acetolactate. (S)-2-Acetolactate + CO2 <=> 2 Pyruvate (R00226, EC 2.2.1.6). Catalysed by acetolactate synthase I/II/III large subunit: ilvB (KZP23_10235); acetolactate synthase I/III small subunit: ilvN (KZP23_10240).
(2) (S)-2-Acetolactate <=> 3-Hydroxy-3-methyl-2-oxobutanoic acid (R05071, EC 1.1.1.86). Catalysed by ketol-acid reductoisomerase: ilvC (KZP23_10245).
(3) 3-Hydroxy-3-methyl-2-oxobutanoic acid <=> (R)-2,3-Dihydroxy-3-methylbutanoate. (R)-2,3-Dihydroxy-3-methylbutanoate + NADP+ <=> 3-Hydroxy-3-methyl-2-oxobutanoic acid + NADPH + H+ (R04440, EC 1.1.1.86). Catalysed by ketol-acid reductoisomerase: ilvC.
* Alternative to steps 2-3: (S)-2-Acetolactate => (R)-2,3-Dihydroxy-3-methylbutanoate. (R)-2,3-Dihydroxy-3-methylbutanoate + NADP+ <=> (S)-2-Acetolactate + NADPH + H+ (R04439, EC 1.1.1.86). Catalysed by ketol-acid reductoisomerase: ilvC.
(4) (R)-2,3-Dihydroxy-3-methylbutanoate <=> 3-Methyl-2-oxobutanoic acid. (R)-2,3-Dihydroxy-3-methylbutanoate <=> 3-Methyl-2-oxobutanoic acid + H2O (R04441, EC 4.2.1.9). Catalysed by dihydroxy-acid dehydratase: ilvD (KZP23_10230), ilvD (KZP23_12445).
(5) 3-Methyl-2-oxobutanoic acid <=> L-Valine. L-Valine + 2-Oxoglutarate <=> 3-Methyl-2-oxobutanoic acid + L-Glutamate (R01214, EC 2.6.1.42). Catalysed by branched-chain amino acid aminotransferase: KZP23_08290, KZP23_11020.
(6) New starting compound: 2-Oxobutanoate <=> (S)-2-Aceto-2-hydroxybutanoate. Pyruvate + 2-Oxobutanoate <=> (S)-2-Aceto-2-hydroxybutanoate + CO2 (R08648, EC 2.2.1.6). Catalysed by acetolactate synthase I/II/III large subunit: ilvB; acetolactate synthase I/III small subunit: ilvN.
(7) (S)-2-Aceto-2-hydroxybutanoate <=> (R)-3-Hydroxy-3-methyl-2-oxopentanoate (R05069, EC 1.1.1.86). Catalysed by ketol-acid reductoisomerase: ilvC.
(8) (R)-3-Hydroxy-3-methyl-2-oxopentanoate <=> (R)-2,3-Dihydroxy-3-methylpentanoate. (R)-2,3-Dihydroxy-3-methylpentanoate + NADP+ <=> (R)-3-Hydroxy-3-methyl-2-oxopentanoate + NADPH + H+ (R05068, EC 1.1.1.86). Catalysed by ketol-acid reductoisomerase: ilvC.
(9) (R)-2,3-Dihydroxy-3-methylpentanoate <=> (S)-3-Methyl-2-oxopentanoic acid. (R)-2,3-Dihydroxy-3-methylpentanoate <=> (S)-3-Methyl-2-oxopentanoic acid + H2O (R05070, EC 4.2.1.9). Catalysed by dihydroxy-acid dehydratase: ilvD.
(10) (S)-3-Methyl-2-oxopentanoic acid <=> L-Isoleucine. L-Isoleucine + 2-Oxoglutarate <=> (S)-3-Methyl-2-oxopentanoic acid + L-Glutamate (R02199, EC 2.6.1.42). Catalysed by branched-chain amino acid aminotransferase: KZP23_08290, KZP23_11020.

## Histidine biosynthesis, PRPP => histidine (module M00026, complete in this genome)
(1) 5-Phospho-alpha-D-ribose 1-diphosphate <=> 1-(5-Phospho-D-ribosyl)-ATP. 1-(5-Phospho-D-ribosyl)-ATP + Diphosphate <=> ATP + 5-Phospho-alpha-D-ribose 1-diphosphate (R01071, EC 2.4.2.17). Catalysed by ATP phosphoribosyltransferase: hisG (KZP23_12345).
(2) 1-(5-Phospho-D-ribosyl)-ATP <=> Phosphoribosyl-AMP. 1-(5-Phospho-D-ribosyl)-ATP + H2O <=> Phosphoribosyl-AMP + Diphosphate (R04035, EC 3.6.1.31). Catalysed by phosphoribosyl-AMP cyclohydrolase / phosphoribosyl-ATP pyrophosphohydrolase: KZP23_12620.
(3) Phosphoribosyl-AMP <=> 5-(5-Phospho-D-ribosylaminoformimino)-1-(5-phosphoribosyl)-imidazole-4-carboxamide. Phosphoribosyl-AMP + H2O <=> 5-(5-Phospho-D-ribosylaminoformimino)-1-(5-phosphoribosyl)-imidazole-4-carboxamide (R04037, EC 3.5.4.19). Catalysed by phosphoribosyl-AMP cyclohydrolase / phosphoribosyl-ATP pyrophosphohydrolase: KZP23_12620.
(4) 5-(5-Phospho-D-ribosylaminoformimino)-1-(5-phosphoribosyl)-imidazole-4-carboxamide <=> N-(5'-Phospho-D-1'-ribulosylformimino)-5-amino-1-(5''-phospho-D-ribosyl)-4-imidazolecarboxamide (R04640, EC 5.3.1.16). Catalysed by phosphoribosylformimino-5-aminoimidazole carboxamide ribotide isomerase: KZP23_05055, hisA (KZP23_12610).
(5) N-(5'-Phospho-D-1'-ribulosylformimino)-5-amino-1-(5''-phospho-D-ribosyl)-4-imidazolecarboxamide <=> D-erythro-1-(Imidazol-4-yl)glycerol 3-phosphate. N-(5'-Phospho-D-1'-ribulosylformimino)-5-amino-1-(5''-phospho-D-ribosyl)-4-imidazolecarboxamide + L-Glutamine <=> D-erythro-1-(Imidazol-4-yl)glycerol 3-phosphate + 1-(5'-Phosphoribosyl)-5-amino-4-imidazolecarboxamide + L-Glutamate (R04558, EC 4.3.2.10). Catalysed by imidazole glycerol-phosphate synthase subunit HisF: hisF (KZP23_12615); imidazole glycerol-phosphate synthase subunit HisH: hisH (KZP23_12605).
(6) D-erythro-1-(Imidazol-4-yl)glycerol 3-phosphate <=> 3-(Imidazol-4-yl)-2-oxopropyl phosphate. D-erythro-1-(Imidazol-4-yl)glycerol 3-phosphate <=> 3-(Imidazol-4-yl)-2-oxopropyl phosphate + H2O (R03457, EC 4.2.1.19). Catalysed by imidazoleglycerol-phosphate dehydratase / histidinol-phosphatase: hisB (KZP23_12330).
(7) 3-(Imidazol-4-yl)-2-oxopropyl phosphate <=> L-Histidinol phosphate. L-Histidinol phosphate + 2-Oxoglutarate <=> 3-(Imidazol-4-yl)-2-oxopropyl phosphate + L-Glutamate (R03243, EC 2.6.1.9). Catalysed by histidinol-phosphate aminotransferase: hisC (KZP23_12335), KZP23_14435.
(8) L-Histidinol phosphate <=> L-Histidinol. L-Histidinol phosphate + H2O <=> L-Histidinol + Orthophosphate (R03013, EC 3.1.3.15). Catalysed by imidazoleglycerol-phosphate dehydratase / histidinol-phosphatase: hisB.
(9) L-Histidinol <=> L-Histidinal. L-Histidinol + NAD+ <=> L-Histidinal + NADH + H+ (R03012, EC 1.1.1.23). Catalysed by histidinol dehydrogenase: hisD (KZP23_12340).
(10) L-Histidinal <=> L-Histidine. L-Histidinal + H2O + NAD+ <=> L-Histidine + NADH + H+ (R01163, EC 1.1.1.23). Catalysed by histidinol dehydrogenase: hisD.

## Heme biosynthesis, plants and bacteria, glutamate => heme (module M00121, complete in this genome)
(1) L-Glutamate <=> L-Glutamyl-tRNA(Glu). tRNA(Glu) + L-Glutamate + ATP <=> L-Glutamyl-tRNA(Glu) + Diphosphate + AMP (R05578, EC 6.1.1.17). Catalysed by glutamyl-tRNA synthetase: gltX (KZP23_07195).
(2) L-Glutamyl-tRNA(Glu) <=> (S)-4-Amino-5-oxopentanoate. L-Glutamyl-tRNA(Glu) + NADPH + H+ <=> (S)-4-Amino-5-oxopentanoate + tRNA(Glu) + NADP+ (R04109, EC 1.2.1.70). Catalysed by glutamyl-tRNA reductase: hemA (KZP23_00620).
(3) (S)-4-Amino-5-oxopentanoate <=> 5-Aminolevulinate. 5-Aminolevulinate <=> (S)-4-Amino-5-oxopentanoate (R02272, EC 5.4.3.8). Catalysed by glutamate-1-semialdehyde 2,1-aminomutase: hemL (KZP23_00705).
(4) 5-Aminolevulinate <=> Porphobilinogen. 2 5-Aminolevulinate <=> Porphobilinogen + 2 H2O (R00036, EC 4.2.1.24). Catalysed by porphobilinogen synthase: hemB (KZP23_03235).
(5) Porphobilinogen <=> Hydroxymethylbilane. 4 Porphobilinogen + H2O <=> Hydroxymethylbilane + 4 Ammonia (R00084, EC 2.5.1.61). Catalysed by hydroxymethylbilane synthase: hemC (KZP23_08750).
(6) Hydroxymethylbilane <=> Uroporphyrinogen III. Hydroxymethylbilane <=> Uroporphyrinogen III + H2O (R03165, EC 4.2.1.75). Catalysed by uroporphyrinogen-III synthase: KZP23_03465.
(7) Uroporphyrinogen III <=> Coproporphyrinogen III. Uroporphyrinogen III <=> Coproporphyrinogen III + 4 CO2 (R03197, EC 4.1.1.37). Catalysed by uroporphyrinogen decarboxylase: hemE (KZP23_08850).
(8) Coproporphyrinogen III <=> Protoporphyrinogen IX. Coproporphyrinogen III + Oxygen <=> Protoporphyrinogen IX + 2 CO2 + 2 H2O (R03220, EC 1.3.3.3). Catalysed by coproporphyrinogen III oxidase: hemF (KZP23_19390). Alternatively: Coproporphyrinogen III + 2 S-Adenosyl-L-methionine <=> Protoporphyrinogen IX + 2 CO2 + 2 L-Methionine + 2 5'-Deoxyadenosine (R06895, EC 1.3.98.3). Catalysed by oxygen-independent coproporphyrinogen III oxidase: hemN (KZP23_13705).
(9) Protoporphyrinogen IX => Protoporphyrin. Protoporphyrinogen IX + 3 Acceptor <=> Protoporphyrin + 3 Reduced acceptor (R12605, EC 1.3.99.-). Catalysed by protoporphyrinogen IX oxidase: KZP23_00025.
(10) Protoporphyrin <=> Heme. Protoporphyrin + Fe2+ <=> Heme + 2 H+ (R00310, EC 4.98.1.1). Catalysed by protoporphyrin/coproporphyrin ferrochelatase: hemH (KZP23_03560).

## Lysine biosynthesis, DAP aminotransferase pathway, aspartate => lysine (module M00527, complete in this genome)
(1) L-Aspartate <=> 4-Phospho-L-aspartate. ATP + L-Aspartate <=> ADP + 4-Phospho-L-aspartate (R00480, EC 2.7.2.4). Catalysed by aspartate kinase: KZP23_05240; bifunctional aspartokinase / homoserine dehydrogenase 1: thrA (KZP23_10005).
(2) 4-Phospho-L-aspartate <=> L-Aspartate 4-semialdehyde. L-Aspartate 4-semialdehyde + Orthophosphate + NADP+ <=> 4-Phospho-L-aspartate + NADPH + H+ (R02291, EC 1.2.1.11). Catalysed by aspartate-semialdehyde dehydrogenase: KZP23_03830.
(3) L-Aspartate 4-semialdehyde <=> (2S,4S)-4-Hydroxy-2,3,4,5-tetrahydrodipicolinate. L-Aspartate 4-semialdehyde + Pyruvate <=> (2S,4S)-4-Hydroxy-2,3,4,5-tetrahydrodipicolinate + H2O (R10147, EC 4.3.3.7). Catalysed by 4-hydroxy-tetrahydrodipicolinate synthase: dapA (KZP23_21165).
(4) (2S,4S)-4-Hydroxy-2,3,4,5-tetrahydrodipicolinate <=> 2,3,4,5-Tetrahydrodipicolinate. 2,3,4,5-Tetrahydrodipicolinate + NAD+ + H2O <=> (2S,4S)-4-Hydroxy-2,3,4,5-tetrahydrodipicolinate + NADH + H+ (R04198, EC 1.17.1.8). Catalysed by 4-hydroxy-tetrahydrodipicolinate reductase: dapB (KZP23_11995). Alternatively: 2,3,4,5-Tetrahydrodipicolinate + NADP+ + H2O <=> (2S,4S)-4-Hydroxy-2,3,4,5-tetrahydrodipicolinate + NADPH + H+ (R04199, EC 1.17.1.8). Catalysed by 4-hydroxy-tetrahydrodipicolinate reductase: dapB.
(5) 2,3,4,5-Tetrahydrodipicolinate <=> LL-2,6-Diaminoheptanedioate. LL-2,6-Diaminoheptanedioate + 2-Oxoglutarate <=> 2,3,4,5-Tetrahydrodipicolinate + L-Glutamate + H2O (R07613, EC 2.6.1.83). Catalysed by LL-diaminopimelate aminotransferase: KZP23_00590.
(6) LL-2,6-Diaminoheptanedioate <=> meso-2,6-Diaminoheptanedioate (R02735, EC 5.1.1.7). Catalysed by diaminopimelate epimerase: dapF (KZP23_07005).
(7) meso-2,6-Diaminoheptanedioate <=> L-Lysine. meso-2,6-Diaminoheptanedioate <=> L-Lysine + CO2 (R00451, EC 4.1.1.20). Catalysed by diaminopimelate decarboxylase: lysA (KZP23_07210).

## Tryptophan biosynthesis, chorismate => tryptophan (module M00023, complete in this genome)
(1) Chorismate <=> Anthranilate. Chorismate + Ammonia <=> Anthranilate + Pyruvate + H2O (R00985, EC 4.1.3.27). Catalysed by anthranilate synthase component I: KZP23_12555; anthranilate synthase component II: KZP23_12565. Alternatively: Chorismate + L-Glutamine <=> Anthranilate + Pyruvate + L-Glutamate (R00986, EC 4.1.3.27). Catalysed by anthranilate synthase component I: KZP23_12555; anthranilate synthase component II: KZP23_12565.
(2) Anthranilate <=> N-(5-Phospho-D-ribosyl)anthranilate. N-(5-Phospho-D-ribosyl)anthranilate + Diphosphate <=> Anthranilate + 5-Phospho-alpha-D-ribose 1-diphosphate (R01073, EC 2.4.2.18). Catalysed by anthranilate phosphoribosyltransferase: trpD (KZP23_12570).
(3) N-(5-Phospho-D-ribosyl)anthranilate <=> 1-(2-Carboxyphenylamino)-1-deoxy-D-ribulose 5-phosphate (R03509, EC 5.3.1.24). Catalysed by phosphoribosylanthranilate isomerase: KZP23_12580.
(4) 1-(2-Carboxyphenylamino)-1-deoxy-D-ribulose 5-phosphate <=> Indoleglycerol phosphate. 1-(2-Carboxyphenylamino)-1-deoxy-D-ribulose 5-phosphate <=> Indoleglycerol phosphate + CO2 + H2O (R03508, EC 4.1.1.48). Catalysed by indole-3-glycerol phosphate synthase: trpC (KZP23_12575).
(5) Indoleglycerol phosphate <=> L-Tryptophan. L-Serine + Indoleglycerol phosphate <=> L-Tryptophan + D-Glyceraldehyde 3-phosphate + H2O (R02722, EC 4.2.1.20). Catalysed by tryptophan synthase alpha chain: trpA (KZP23_12590); tryptophan synthase beta chain: trpB (KZP23_12585); tryptophan synthase beta chain: KZP23_06440.

## Threonine biosynthesis, aspartate => homoserine => threonine (module M00018, complete in this genome)
(1) L-Aspartate <=> 4-Phospho-L-aspartate. Reaction R00480 (KZP23_05240, thrA), as in step 1 of module M00527.
(2) 4-Phospho-L-aspartate <=> L-Aspartate 4-semialdehyde. Reaction R02291 (KZP23_03830), as in step 2 of module M00527.
(3) L-Aspartate 4-semialdehyde <=> L-Homoserine. L-Homoserine + NAD+ <=> L-Aspartate 4-semialdehyde + NADH + H+ (R01773, EC 1.1.1.3). Catalysed by bifunctional aspartokinase / homoserine dehydrogenase 1: thrA. Alternatively: L-Homoserine + NADP+ <=> L-Aspartate 4-semialdehyde + NADPH + H+ (R01775, EC 1.1.1.3). Catalysed by bifunctional aspartokinase / homoserine dehydrogenase 1: thrA.
(4) L-Homoserine <=> O-Phospho-L-homoserine. ATP + L-Homoserine <=> ADP + O-Phospho-L-homoserine (R01771, EC 2.7.1.39). Catalysed by homoserine kinase: KZP23_10010.
(5) O-Phospho-L-homoserine <=> L-Threonine. O-Phospho-L-homoserine + H2O <=> L-Threonine + Orthophosphate (R01466, EC 4.2.3.1). Catalysed by threonine synthase: thrC (KZP23_10015).

## Leucine biosynthesis, 2-oxoisovalerate => 2-oxoisocaproate (module M00432, complete in this genome)
(1) 3-Methyl-2-oxobutanoic acid + Acetyl-CoA <=> alpha-Isopropylmalate. alpha-Isopropylmalate + CoA <=> Acetyl-CoA + 3-Methyl-2-oxobutanoic acid + H2O (R01213, EC 2.3.3.13). Catalysed by 2-isopropylmalate synthase: KZP23_20430.
(2) alpha-Isopropylmalate <=> (2R,3S)-3-Isopropylmalate. alpha-Isopropylmalate <=> 2-Isopropylmaleate + H2O (R03968, EC 4.2.1.33). Catalysed by 3-isopropylmalate/(R)-2-methylmalate dehydratase large subunit: leuC (KZP23_10250); 3-isopropylmalate/(R)-2-methylmalate dehydratase small subunit: leuD (KZP23_10255). Then: (2R,3S)-3-Isopropylmalate <=> 2-Isopropylmaleate + H2O (R04001, EC 4.2.1.33). Catalysed by 3-isopropylmalate/(R)-2-methylmalate dehydratase large subunit: leuC; 3-isopropylmalate/(R)-2-methylmalate dehydratase small subunit: leuD.
(3) (2R,3S)-3-Isopropylmalate => 4-Methyl-2-oxopentanoate. (2R,3S)-3-Isopropylmalate + NAD+ <=> (2S)-2-Isopropyl-3-oxosuccinate + NADH + H+ (R04426, EC 1.1.1.85). Catalysed by 3-isopropylmalate dehydrogenase: leuB (KZP23_10265). Then: 4-Methyl-2-oxopentanoate + CO2 <=> (2S)-2-Isopropyl-3-oxosuccinate (R01652). Non-enzymatic.

## dTDP-L-Rha biosynthesis, Glc-1P => dTDP-L-Rha (module M00793, complete in this genome)
(1) D-Glucose 1-phosphate <=> dTDP-glucose. dTTP + D-Glucose 1-phosphate <=> Diphosphate + dTDP-glucose (R02328, EC 2.7.7.24). Catalysed by glucose-1-phosphate thymidylyltransferase: rfbA (KZP23_11835).
(2) dTDP-glucose <=> dTDP-4-oxo-6-deoxy-D-glucose. dTDP-glucose <=> dTDP-4-oxo-6-deoxy-D-glucose + H2O (R06513, EC 4.2.1.46). Catalysed by dTDP-glucose 4,6-dehydratase: rfbB (KZP23_11695).
(3) dTDP-4-oxo-6-deoxy-D-glucose <=> dTDP-4-dehydro-beta-L-rhamnose (R06514, EC 5.1.3.13). Catalysed by dTDP-4-dehydrorhamnose 3,5-epimerase: rfbC (KZP23_05280).
(4) dTDP-4-dehydro-beta-L-rhamnose <=> dTDP-L-rhamnose. dTDP-L-rhamnose + NADP+ <=> dTDP-4-dehydro-beta-L-rhamnose + NADPH + H+ (R02777, EC 1.1.1.133). Catalysed by dTDP-4-dehydrorhamnose reductase: KZP23_08740.

## Astaxanthin biosynthesis, beta-carotene => astaxanthin (module M01044, complete in this genome)
(1) beta-Carotene <=> Echinenone. beta-Carotene + 2 Reduced acceptor + 2 Oxygen <=> Echinenone + 2 Acceptor + 3 H2O (R05345, EC 1.14.99.63). Catalysed by beta-carotene/zeaxanthin 4-ketolase: KZP23_05095.
(2) Echinenone <=> Canthaxanthin. Echinenone + 2 Reduced acceptor + 2 Oxygen <=> Canthaxanthin + 2 Acceptor + 3 H2O (R07563, EC 1.14.99.63). Catalysed by beta-carotene/zeaxanthin 4-ketolase: KZP23_05095.
(3) Canthaxanthin <=> Phoenicoxanthin. Canthaxanthin + 2 Reduced ferredoxin + H+ + Oxygen <=> Phoenicoxanthin + 2 Oxidized ferredoxin + H2O (R07568, EC 1.14.15.24). Catalysed by beta-carotene 3-hydroxylase: KZP23_05130.
(4) Phoenicoxanthin <=> Astaxanthin. Phoenicoxanthin + 2 Reduced ferredoxin + H+ + Oxygen <=> Astaxanthin + 2 Oxidized ferredoxin + H2O (R07572, EC 1.14.15.24). Catalysed by beta-carotene 3-hydroxylase: KZP23_05130.

## Riboflavin biosynthesis, plants and bacteria, GTP => riboflavin/FMN/FAD (module M00125, partly present)
(1) GTP <=> 2,5-Diamino-6-(5-phospho-D-ribosylamino)pyrimidin-4(3H)-one. GTP + 4 H2O <=> Formate + 2,5-Diamino-6-(5-phospho-D-ribosylamino)pyrimidin-4(3H)-one + 2 Orthophosphate (R00425, EC 3.5.4.25). Catalysed by 3,4-dihydroxy 2-butanone 4-phosphate synthase / GTP cyclohydrolase II: KZP23_16815.
(2) 2,5-Diamino-6-(5-phospho-D-ribosylamino)pyrimidin-4(3H)-one <=> 5-Amino-6-(5'-phosphoribosylamino)uracil. 2,5-Diamino-6-(5-phospho-D-ribosylamino)pyrimidin-4(3H)-one + H2O <=> 5-Amino-6-(5'-phosphoribosylamino)uracil + Ammonia (R03459, EC 3.5.4.26). Catalysed by diaminohydroxyphosphoribosylaminopyrimidine deaminase / 5-amino-6-(5-phosphoribosylamino)uracil reductase: ribD (KZP23_05425).
(3) 5-Amino-6-(5'-phosphoribosylamino)uracil <=> 5-Amino-6-(5'-phospho-D-ribitylamino)uracil. 5-Amino-6-(5'-phospho-D-ribitylamino)uracil + NADP+ <=> 5-Amino-6-(5'-phosphoribosylamino)uracil + NADPH + H+ (R03458, EC 1.1.1.193). Catalysed by diaminohydroxyphosphoribosylaminopyrimidine deaminase / 5-amino-6-(5-phosphoribosylamino)uracil reductase: ribD.
(4) 5-Amino-6-(5'-phospho-D-ribitylamino)uracil <=> 5-Amino-6-(1-D-ribitylamino)uracil. Reaction R07280. No gene is listed for this step.
(5) New starting compound: D-Ribulose 5-phosphate <=> L-3,4-Dihydroxybutan-2-one 4-phosphate. D-Ribulose 5-phosphate <=> L-3,4-Dihydroxybutan-2-one 4-phosphate + Formate (R07281, EC 4.1.99.12). Catalysed by 3,4-dihydroxy 2-butanone 4-phosphate synthase / GTP cyclohydrolase II: KZP23_16815.
(6) 5-Amino-6-(1-D-ribitylamino)uracil + L-3,4-Dihydroxybutan-2-one 4-phosphate <=> 6,7-Dimethyl-8-(D-ribityl)lumazine. 5-Amino-6-(1-D-ribitylamino)uracil + L-3,4-Dihydroxybutan-2-one 4-phosphate <=> 6,7-Dimethyl-8-(D-ribityl)lumazine + 2 H2O + Orthophosphate (R04457, EC 2.5.1.78). Catalysed by 6,7-dimethyl-8-ribityllumazine synthase: ribH (KZP23_05245).
(7) 6,7-Dimethyl-8-(D-ribityl)lumazine <=> Riboflavin. 2 6,7-Dimethyl-8-(D-ribityl)lumazine <=> Riboflavin + 5-Amino-6-(1-D-ribitylamino)uracil (R00066, EC 2.5.1.9). Catalysed by riboflavin synthase: KZP23_19400.
(8) Riboflavin <=> FMN. ATP + Riboflavin <=> ADP + FMN (R00549, EC 2.7.1.26). Catalysed by riboflavin kinase / FMN adenylyltransferase: KZP23_18775.
(9) FMN <=> FAD. ATP + FMN <=> Diphosphate + FAD (R00161, EC 2.7.7.2). Catalysed by riboflavin kinase / FMN adenylyltransferase: KZP23_18775.

## C5 isoprenoid biosynthesis, non-mevalonate pathway (module M00096, partly present)
(1) D-Glyceraldehyde 3-phosphate + Pyruvate <=> 1-Deoxy-D-xylulose 5-phosphate. Pyruvate + D-Glyceraldehyde 3-phosphate <=> 1-Deoxy-D-xylulose 5-phosphate + CO2 (R05636, EC 2.2.1.7). Catalysed by 1-deoxy-D-xylulose-5-phosphate synthase: dxs (KZP23_06815).
(2) 1-Deoxy-D-xylulose 5-phosphate <=> 2-C-Methyl-D-erythritol 4-phosphate. 2-C-Methyl-D-erythritol 4-phosphate + NADP+ <=> 1-Deoxy-D-xylulose 5-phosphate + NADPH + H+ (R05688, EC 1.1.1.267). Catalysed by 1-deoxy-D-xylulose-5-phosphate reductoisomerase: KZP23_22900.
(3) 2-C-Methyl-D-erythritol 4-phosphate <=> 4-(Cytidine 5'-diphospho)-2-C-methyl-D-erythritol. 2-C-Methyl-D-erythritol 4-phosphate + CTP <=> 4-(Cytidine 5'-diphospho)-2-C-methyl-D-erythritol + Diphosphate (R05633, EC 2.7.7.60). Catalysed by 2-C-methyl-D-erythritol 4-phosphate cytidylyltransferase: KZP23_00175.
(4) 4-(Cytidine 5'-diphospho)-2-C-methyl-D-erythritol <=> 2-Phospho-4-(cytidine 5'-diphospho)-2-C-methyl-D-erythritol. 4-(Cytidine 5'-diphospho)-2-C-methyl-D-erythritol + ATP <=> 2-Phospho-4-(cytidine 5'-diphospho)-2-C-methyl-D-erythritol + ADP (R05634, EC 2.7.1.148). Catalysed by 4-diphosphocytidyl-2-C-methyl-D-erythritol kinase: ispE (KZP23_10225).
(5) 2-Phospho-4-(cytidine 5'-diphospho)-2-C-methyl-D-erythritol <=> 2-C-Methyl-D-erythritol 2,4-cyclodiphosphate. 2-Phospho-4-(cytidine 5'-diphospho)-2-C-methyl-D-erythritol <=> 2-C-Methyl-D-erythritol 2,4-cyclodiphosphate + CMP (R05637, EC 4.6.1.12). Catalysed by 2-C-methyl-D-erythritol 2,4-cyclodiphosphate synthase: ispF (KZP23_07365).
(6) 2-C-Methyl-D-erythritol 2,4-cyclodiphosphate <=> 1-Hydroxy-2-methyl-2-butenyl 4-diphosphate. 2-C-Methyl-D-erythritol 2,4-cyclodiphosphate + 2 Reduced ferredoxin <=> 1-Hydroxy-2-methyl-2-butenyl 4-diphosphate + H2O + 2 Oxidized ferredoxin (R08689, EC 1.17.7.1). Catalysed by (E)-4-hydroxy-3-methylbut-2-enyl-diphosphate synthase: ispG (KZP23_10610). Alternatively: 1-Hydroxy-2-methyl-2-butenyl 4-diphosphate + H2O + Oxidized flavodoxin <=> 2-C-Methyl-D-erythritol 2,4-cyclodiphosphate + Reduced flavodoxin (R10859, EC 1.17.7.3). Catalysed by (E)-4-hydroxy-3-methylbut-2-enyl-diphosphate synthase: ispG.
(7) 1-Hydroxy-2-methyl-2-butenyl 4-diphosphate <=> Isopentenyl diphosphate. 1-Hydroxy-2-methyl-2-butenyl 4-diphosphate + 2 Reduced ferredoxin + 2 H+ <=> Isopentenyl diphosphate + 2 Oxidized ferredoxin + H2O (R05884, EC 1.17.7.4). Catalysed by 4-hydroxy-3-methylbut-2-en-1-yl diphosphate reductase: KZP23_05100, KZP23_10055.
(8) Isopentenyl diphosphate <=> Dimethylallyl diphosphate. Reaction R01123. No gene is listed for this step.

## Siroheme biosynthesis, glutamyl-tRNA => siroheme (module M00846, partly present)
(1) L-Glutamyl-tRNA(Glu) <=> (S)-4-Amino-5-oxopentanoate. Reaction R04109 (hemA), as in step 2 of module M00121.
(2) (S)-4-Amino-5-oxopentanoate <=> 5-Aminolevulinate. Reaction R02272 (hemL), as in step 3 of module M00121.
(3) 5-Aminolevulinate <=> Porphobilinogen. Reaction R00036 (hemB), as in step 4 of module M00121.
(4) Porphobilinogen <=> Hydroxymethylbilane. Reaction R00084 (hemC), as in step 5 of module M00121.
(5) Hydroxymethylbilane <=> Uroporphyrinogen III. Reaction R03165 (KZP23_03465), as in step 6 of module M00121.
(6) Uroporphyrinogen III <=> Precorrin 2. 2 S-Adenosyl-L-methionine + Uroporphyrinogen III <=> 2 S-Adenosyl-L-homocysteine + Precorrin 2 (R03194, EC 2.1.1.107). Catalysed by uroporphyrin-III C-methyltransferase: cobA (KZP23_06915), cobA (KZP23_09740).
(7) Precorrin 2 <=> Sirohydrochlorin. Precorrin 2 + NAD+ <=> Sirohydrochlorin + NADH + H+ (R03947, EC 1.3.1.76). Catalysed by precorrin-2 dehydrogenase: KZP23_06920.
(8) Sirohydrochlorin <=> Siroheme. Reaction R02864. No gene is listed for this step.

## Shikimate pathway, phosphoenolpyruvate + erythrose-4P => chorismate (module M00022, partly present)
(1) Phosphoenolpyruvate + D-Erythrose 4-phosphate <=> 2-Dehydro-3-deoxy-D-arabino-heptonate 7-phosphate. Phosphoenolpyruvate + D-Erythrose 4-phosphate + H2O <=> 2-Dehydro-3-deoxy-D-arabino-heptonate 7-phosphate + Orthophosphate (R01826, EC 2.5.1.54). Catalysed by 3-deoxy-7-phosphoheptulonate synthase: KZP23_12595.
(2) 2-Dehydro-3-deoxy-D-arabino-heptonate 7-phosphate <=> 3-Dehydroquinate. 2-Dehydro-3-deoxy-D-arabino-heptonate 7-phosphate <=> 3-Dehydroquinate + Orthophosphate (R03083, EC 4.2.3.4). Catalysed by 3-dehydroquinate synthase: aroB (KZP23_00575).
(3) 3-Dehydroquinate <=> 3-Dehydroshikimate. 3-Dehydroquinate <=> 3-Dehydroshikimate + H2O (R03084, EC 4.2.1.10). Catalysed by 3-dehydroquinate dehydratase II: aroQ (KZP23_09135).
(4) 3-Dehydroshikimate <=> Shikimate. Reaction R02413. No gene is listed for this step.
(5) Shikimate <=> Shikimate 3-phosphate. ATP + Shikimate <=> ADP + Shikimate 3-phosphate (R02412, EC 2.7.1.71). Catalysed by shikimate kinase: KZP23_00655.
(6) Shikimate 3-phosphate <=> 5-O-(1-Carboxyvinyl)-3-phosphoshikimate. Phosphoenolpyruvate + Shikimate 3-phosphate <=> Orthophosphate + 5-O-(1-Carboxyvinyl)-3-phosphoshikimate (R03460, EC 2.5.1.19). Catalysed by 3-phosphoshikimate 1-carboxyvinyltransferase: KZP23_00580.
(7) 5-O-(1-Carboxyvinyl)-3-phosphoshikimate <=> Chorismate. 5-O-(1-Carboxyvinyl)-3-phosphoshikimate <=> Chorismate + Orthophosphate (R01714, EC 4.2.3.5). Catalysed by chorismate synthase: aroC (KZP23_07415).

## Menaquinone biosynthesis, chorismate (+ polyprenyl-PP) => menaquinol (module M00116, partly present)
(1) Chorismate <=> Isochorismate. Reaction R01717. No gene is listed for this step.
(2) Isochorismate <=> 2-Succinyl-5-enolpyruvyl-6-hydroxy-3-cyclohexene-1-carboxylate. Reaction R08165. No gene is listed for this step.
(3) 2-Succinyl-5-enolpyruvyl-6-hydroxy-3-cyclohexene-1-carboxylate <=> (1R,6R)-6-Hydroxy-2-succinylcyclohexa-2,4-diene-1-carboxylate. Reaction R08166. No gene is listed for this step.
(4) (1R,6R)-6-Hydroxy-2-succinylcyclohexa-2,4-diene-1-carboxylate <=> 2-Succinylbenzoate. 2-Succinylbenzoate + H2O <=> (1R,6R)-6-Hydroxy-2-succinylcyclohexa-2,4-diene-1-carboxylate (R04031, EC 4.2.1.113). Catalysed by o-succinylbenzoate synthase: KZP23_19450.
(5) 2-Succinylbenzoate <=> 2-Succinylbenzoyl-CoA. Reaction R04030. No gene is listed for this step.
(6) 2-Succinylbenzoyl-CoA <=> 1,4-Dihydroxy-2-naphthoyl-CoA. 2-Succinylbenzoyl-CoA <=> 1,4-Dihydroxy-2-naphthoyl-CoA + H2O (R07263, EC 4.1.3.36). Catalysed by naphthoate synthase: KZP23_11750.
(7) 1,4-Dihydroxy-2-naphthoyl-CoA <=> 1,4-Dihydroxy-2-naphthoate. 1,4-Dihydroxy-2-naphthoyl-CoA + H2O <=> 1,4-Dihydroxy-2-naphthoate + CoA (R07262, EC 3.1.2.28). Catalysed by 1,4-dihydroxy-2-naphthoyl-CoA hydrolase: KZP23_11765.
(8) 1,4-Dihydroxy-2-naphthoate + all-trans-Polyprenyl diphosphate <=> Demethylmenaquinol. all-trans-Polyprenyl diphosphate + 1,4-Dihydroxy-2-naphthoate <=> Demethylmenaquinol + Diphosphate + CO2 (R10757, EC 2.5.1.74). Catalysed by 1,4-dihydroxy-2-naphthoate polyprenyltransferase: KZP23_12365.
(9) Demethylmenaquinol <=> Menaquinol. Demethylmenaquinol + S-Adenosyl-L-methionine <=> Menaquinol + S-Adenosyl-L-homocysteine (R09736, EC 2.1.1.163). Catalysed by demethylmenaquinone methyltransferase / 2-methoxy-6-polyprenyl-1,4-benzoquinol methylase: ubiE (KZP23_09235).

## Glyoxylate cycle (module M00012, partly present)
(1) Acetyl-CoA + Oxaloacetate <=> Citrate. Citrate + CoA <=> Acetyl-CoA + H2O + Oxaloacetate (R00351, EC 2.3.3.1). Catalysed by citrate synthase: KZP23_19805.
(2) Citrate <=> cis-Aconitate. Citrate <=> cis-Aconitate + H2O (R01325, EC 4.2.1.3). Catalysed by aconitate hydratase: KZP23_12690, acnA (KZP23_21350).
(3) cis-Aconitate <=> Isocitrate. Isocitrate <=> cis-Aconitate + H2O (R01900, EC 4.2.1.3). Catalysed by aconitate hydratase: KZP23_12690, acnA.
(4) Isocitrate <=> Glyoxylate. Reaction R00479. No gene is listed for this step.
(5) Acetyl-CoA + Glyoxylate => (S)-Malate. Reaction R00472 or R00473 then R10612. No gene is listed for this step.
(6) (S)-Malate <=> Oxaloacetate. (S)-Malate + NAD+ <=> Oxaloacetate + NADH + H+ (R00342, EC 1.1.1.37). Catalysed by malate dehydrogenase: mdh (KZP23_10330).

## Pantothenate biosynthesis, valine/L-aspartate => pantothenate (module M00119, partly present)
(1) L-Valine <=> 3-Methyl-2-oxobutanoic acid. Reaction R01214 (KZP23_08290, KZP23_11020), as in step 5 of module M00019.
(2) 3-Methyl-2-oxobutanoic acid <=> 2-Dehydropantoate. 5,10-Methylenetetrahydrofolate + 3-Methyl-2-oxobutanoic acid + H2O <=> Tetrahydrofolate + 2-Dehydropantoate (R01226, EC 2.1.2.11). Catalysed by 3-methyl-2-oxobutanoate hydroxymethyltransferase: panB (KZP23_09310).
(3) 2-Dehydropantoate <=> (R)-Pantoate. Reaction R02472. No gene is listed for this step.
(4) New starting compound: L-Aspartate <=> beta-Alanine. L-Aspartate <=> beta-Alanine + CO2 (R00489, EC 4.1.1.11). Catalysed by aspartate 1-decarboxylase: KZP23_05595; tyrosine decarboxylase / aspartate 1-decarboxylase: KZP23_05315.
(5) (R)-Pantoate + beta-Alanine <=> Pantothenate. ATP + (R)-Pantoate + beta-Alanine <=> AMP + Diphosphate + Pantothenate (R02473, EC 6.3.2.1). Catalysed by pantoate--beta-alanine ligase: panC (KZP23_05600).

## Ornithine-ammonia cycle (module M00978, partly present)
(1) Ammonia <=> L-Glutamine. ATP + L-Glutamate + Ammonia <=> ADP + Orthophosphate + L-Glutamine (R00253, EC 6.3.1.2). Catalysed by glutamine synthetase: KZP23_11820.
(2) L-Glutamine <=> Carbamoyl phosphate. 2 ATP + L-Glutamine + HCO3- + H2O <=> 2 ADP + Orthophosphate + L-Glutamate + Carbamoyl phosphate (R00575, EC 6.3.5.5). Catalysed by carbamoyl-phosphate synthase large subunit: carB (KZP23_04055); carbamoyl-phosphate synthase small subunit: carA (KZP23_01050).
(3) Carbamoyl phosphate <=> L-Citrulline. Reaction R01398. No gene is listed for this step.
(4) L-Citrulline <=> N-(L-Arginino)succinate. ATP + L-Citrulline + L-Aspartate <=> AMP + Diphosphate + N-(L-Arginino)succinate (R01954, EC 6.3.4.5). Catalysed by argininosuccinate synthase: argG (KZP23_20640).
(5) N-(L-Arginino)succinate <=> L-Arginine. N-(L-Arginino)succinate <=> Fumarate + L-Arginine (R01086, EC 4.3.2.1). Catalysed by argininosuccinate lyase: argH (KZP23_20670).
(6) L-Arginine <=> CO2 + Ammonia. Reaction R13308. No gene is listed for this step.

## Phenylalanine biosynthesis, chorismate => phenylpyruvate => phenylalanine (module M00024, partly present)
(1) Chorismate <=> Prephenate (R01715, EC 5.4.99.5). Catalysed by chorismate mutase: KZP23_00570.
(2) Prephenate <=> Phenylpyruvate. Prephenate <=> Phenylpyruvate + H2O + CO2 (R01373, EC 4.2.1.51). Catalysed by prephenate dehydratase: KZP23_00585.
(3) Phenylpyruvate <=> L-Phenylalanine. L-Phenylalanine + 2-Oxoglutarate <=> Phenylpyruvate + L-Glutamate (R00694, EC 2.6.1.1, 2.6.1.9). Catalysed by aspartate aminotransferase: KZP23_03730; histidinol-phosphate aminotransferase: hisC, KZP23_14435.

## C10-C20 isoprenoid biosynthesis, bacteria (module M00364, partly present)
(1) Dimethylallyl diphosphate + Isopentenyl diphosphate <=> Geranyl diphosphate. Dimethylallyl diphosphate + Isopentenyl diphosphate <=> Diphosphate + Geranyl diphosphate (R01658, EC 2.5.1.1). Catalysed by geranylgeranyl diphosphate synthase, type II: KZP23_03765.
(2) Geranyl diphosphate + Isopentenyl diphosphate <=> trans,trans-Farnesyl diphosphate. Geranyl diphosphate + Isopentenyl diphosphate <=> Diphosphate + trans,trans-Farnesyl diphosphate (R02003, EC 2.5.1.10). Catalysed by geranylgeranyl diphosphate synthase, type II: KZP23_03765.
(3) trans,trans-Farnesyl diphosphate + Isopentenyl diphosphate <=> Geranylgeranyl diphosphate. trans,trans-Farnesyl diphosphate + Isopentenyl diphosphate <=> Diphosphate + Geranylgeranyl diphosphate (R02061, EC 2.5.1.29). Catalysed by geranylgeranyl diphosphate synthase, type II: KZP23_03765.

## Zeaxanthin biosynthesis, lycopene => beta-carotene => zeaxanthin (module M01045, partly present)
(1) Lycopene <=> gamma-Carotene. Reaction R05341. No gene is listed for this step.
(2) gamma-Carotene <=> beta-Carotene. Reaction R03824. No gene is listed for this step.
(3) beta-Carotene <=> beta-Cryptoxanthin. beta-Carotene + 2 Reduced ferredoxin + H+ + Oxygen <=> beta-Cryptoxanthin + 2 Oxidized ferredoxin + H2O (R07558, EC 1.14.15.24). Catalysed by beta-carotene 3-hydroxylase: KZP23_05130.
(4) beta-Cryptoxanthin <=> Zeaxanthin. beta-Cryptoxanthin + 2 Reduced ferredoxin + H+ + Oxygen <=> Zeaxanthin + 2 Oxidized ferredoxin + H2O (R07559, EC 1.14.15.24). Catalysed by beta-carotene 3-hydroxylase: KZP23_05130.

## Further reactions
* 3-Oxo-OPC8-CoA <=> OPC6-CoA. OPC6-CoA + Acetyl-CoA <=> CoA + 3-Oxo-OPC8-CoA (R07891, EC 2.3.1.16). Catalysed by acetyl-CoA acyltransferase: KZP23_06080.
* 3-Oxo-OPC6-CoA <=> OPC4-CoA. OPC4-CoA + Acetyl-CoA <=> CoA + 3-Oxo-OPC6-CoA (R07895, EC 2.3.1.16). Catalysed by acetyl-CoA acyltransferase: KZP23_06080.
* 3-Oxo-OPC4-CoA <=> (+)-7-Isojasmonic acid CoA. (+)-7-Isojasmonic acid CoA + Acetyl-CoA <=> CoA + 3-Oxo-OPC4-CoA (R07899, EC 2.3.1.16). Catalysed by acetyl-CoA acyltransferase: KZP23_06080.
* 15-cis-Phytoene <=> all-trans-Phytofluene. 15-cis-Phytoene + Acceptor <=> all-trans-Phytofluene + Reduced acceptor (R09692, EC 1.3.99.28, 1.3.99.29, 1.3.99.31). Catalysed by phytoene desaturase: crtI (KZP23_05115).
* all-trans-Phytofluene <=> all-trans-zeta-Carotene. all-trans-Phytofluene + Acceptor <=> all-trans-zeta-Carotene + Reduced acceptor (R04787, EC 1.3.99.28, 1.3.99.29, 1.3.99.31). Catalysed by phytoene desaturase: crtI.
* all-trans-zeta-Carotene <=> all-trans-Neurosporene. all-trans-zeta-Carotene + Reduced acceptor + Oxygen <=> all-trans-Neurosporene + 2 H2O + Acceptor (R04798, EC 1.3.99.26, 1.3.99.28, 1.3.99.31). Catalysed by phytoene desaturase: crtI.
* all-trans-Neurosporene <=> Lycopene. all-trans-Neurosporene + Reduced acceptor + Oxygen <=> Lycopene + Acceptor + 2 H2O (R04800, EC 1.3.99.26, 1.3.99.31). Catalysed by phytoene desaturase: crtI.
* Acetyl-CoA <=> Acetoacetyl-CoA. 2 Acetyl-CoA <=> CoA + Acetoacetyl-CoA (R00238, EC 2.3.1.16, 2.3.1.9). Catalysed by acetyl-CoA C-acetyltransferase: KZP23_19345; acetyl-CoA acyltransferase: KZP23_06080.
* Glycine <=> L-Serine. 5,10-Methylenetetrahydrofolate + Glycine + H2O <=> Tetrahydrofolate + L-Serine (R00945, EC 2.1.2.1). Catalysed by glycine hydroxymethyltransferase: KZP23_05385.
* Glycine <=> Ammonia. Glycine + Tetrahydrofolate + NAD+ <=> 5,10-Methylenetetrahydrofolate + Ammonia + CO2 + NADH + H+ (R01221, EC 1.4.1.27). Catalysed by glycine cleavage system P protein (glycine dehydrogenase): gcvP (KZP23_03945); dihydrolipoyl dehydrogenase: lpdA (KZP23_04060), lpdA (KZP23_22605); glycine cleavage system T protein (aminomethyltransferase): gcvT (KZP23_00425); glycine cleavage system H protein: gcvH (KZP23_21545).
* 2-Methoxy-6-all-trans-polyprenyl-1,4-benzoquinol <=> 5-Methoxy-2-methyl-3-(all-trans-polyprenyl)benzene-1,4-diol. S-Adenosyl-L-methionine + 2-Methoxy-6-all-trans-polyprenyl-1,4-benzoquinol <=> S-Adenosyl-L-homocysteine + 5-Methoxy-2-methyl-3-(all-trans-polyprenyl)benzene-1,4-diol (R09737, EC 2.1.1.201). Catalysed by demethylmenaquinone methyltransferase / 2-methoxy-6-polyprenyl-1,4-benzoquinol methylase: ubiE.
* 3,4-Dihydroxy-L-phenylalanine <=> 4,5-seco-Dopa. 3,4-Dihydroxy-L-phenylalanine + Oxygen <=> 4,5-seco-Dopa (R08836, EC 1.13.11.-). Catalysed by 4,5-DOPA dioxygenase extradiol: ygiD (KZP23_13750).
* D-Fructose 6-phosphate <=> D-Mannose 6-phosphate. D-Mannose 6-phosphate <=> D-Fructose 6-phosphate (R00772, EC 5.3.1.8). Catalysed by mannose-1-phosphate guanylyltransferase / mannose-6-phosphate isomerase: KZP23_02850.
* D-Mannose 6-phosphate <=> D-Mannose 1-phosphate (R01818, EC 5.4.2.8). Catalysed by phosphomannomutase: glmM (KZP23_06585).
* D-Mannose 1-phosphate <=> GDP-mannose. GTP + D-Mannose 1-phosphate <=> Diphosphate + GDP-mannose (R00885, EC 2.7.7.13). Catalysed by mannose-1-phosphate guanylyltransferase: KZP23_00780, KZP23_21835; mannose-1-phosphate guanylyltransferase / mannose-6-phosphate isomerase: KZP23_02850.
* L-Galactose <=> L-Galactono-1,4-lactone. L-Galactose + NAD+ <=> L-Galactono-1,4-lactone + NADH + H+ (R07675, EC 1.1.1.122). Catalysed by D-threo-aldose 1-dehydrogenase: KZP23_02465.
* Anthraniloyl-CoA <=> 2-Methylquinolin-4-ol. Anthraniloyl-CoA + 2 Malonyl-CoA <=> 2-Methylquinolin-4-ol + 3 CO2 + 3 CoA (R12049, EC 2.3.1.-). Catalysed by acyl carrier protein: KZP23_11625.
* Indoleglycerol phosphate <=> Indole. Indoleglycerol phosphate <=> Indole + D-Glyceraldehyde 3-phosphate (R02340, EC 4.2.1.20). Catalysed by tryptophan synthase alpha chain: trpA; tryptophan synthase beta chain: trpB; tryptophan synthase beta chain: KZP23_06440.
* L-Methionine <=> S-Adenosyl-L-methionine. Orthophosphate + Diphosphate + S-Adenosyl-L-methionine <=> ATP + L-Methionine + H2O (R00177, EC 2.5.1.6). Catalysed by S-adenosylmethionine synthetase: metK (KZP23_03640).
* L-Tryptophan <=> Tryptamine. L-Tryptophan <=> Tryptamine + CO2 (R00685, EC 4.1.1.105, 4.1.1.28). Catalysed by aromatic-L-amino-acid/L-tryptophan decarboxylase: KZP23_05980.
* ADP-glucose <=> Amylose. ADP-glucose + Amylose <=> ADP + Amylose (R02421, EC 2.4.1.21). Catalysed by starch synthase: KZP23_05605.
* L-Serine <=> O-Acetyl-L-serine. L-Serine + Acetyl-CoA <=> O-Acetyl-L-serine + CoA (R00586, EC 2.3.1.30). Catalysed by serine O-acetyltransferase: KZP23_01030.
* alpha-Carotene <=> Zeinoxanthin. alpha-Carotene + 2 Reduced ferredoxin + H+ + Oxygen <=> Zeinoxanthin + 2 Oxidized ferredoxin + H2O (R07530, EC 1.14.15.24). Catalysed by beta-carotene 3-hydroxylase: KZP23_05130.
* L-Ornithine <=> D-Ornithine (R00672, EC 5.1.1.12). Catalysed by ornithine racemase: KZP23_21020.
* L-Arogenate <=> L-Phenylalanine. L-Arogenate <=> L-Phenylalanine + H2O + CO2 (R00691, EC 4.2.1.51). Catalysed by prephenate dehydratase: KZP23_00585.
* L-Histidine => Hercynine. L-Histidine + 3 S-Adenosyl-L-methionine + H+ <=> Hercynine + 3 S-Adenosyl-L-homocysteine (R01169, EC 2.1.1.44). Catalysed by L-histidine Nalpha-methyltransferase: egtD (KZP23_20145).
* trans,trans-Farnesyl diphosphate <=> di-trans,poly-cis-Undecaprenyl diphosphate. trans,trans-Farnesyl diphosphate + 8 Isopentenyl diphosphate <=> di-trans,poly-cis-Undecaprenyl diphosphate + 8 Diphosphate (R06447, EC 2.5.1.31). Catalysed by undecaprenyl diphosphate synthase: KZP23_03590.
